Pathway: Acarbose and validamycin biosynthesis - Bacillus anthracis A16
KEGG pathway bant00525
Organism: Bacillus anthracis A16 (Prokaryotes > Bacteria > Bacilli > Bacillus)
Projected from a reference pathway through KEGG orthologs, so not all of it need apply to this organism.
Only part of this genome's gene assignments is listed here.
Class: Metabolism > Biosynthesis of other secondary metabolites

Reactions:
D-Glucose 1-phosphate => dTDP-glucose. dTTP + D-Glucose 1-phosphate <=> Diphosphate + dTDP-glucose (R02328, EC 2.7.7.24). Catalysed by glucose-1-phosphate thymidylyltransferase: A16_12790.
dTDP-glucose => dTDP-4-oxo-6-deoxy-D-glucose. dTDP-glucose <=> dTDP-4-oxo-6-deoxy-D-glucose + H2O (R06513, EC 4.2.1.46). Catalysed by dTDP-glucose 4,6-dehydratase: A16_12810.
